A KEGG organism pathway
Organism: Corynebacterium glutamicum ATCC 13032 (Kyowa Hakko) (Prokaryotes > Bacteria > Actinomycetota > Corynebacterium) (part 3 of 6)
Projected from a reference pathway through KEGG orthologs, so not all of it need apply to this organism.

Reaction sequence 30
Step 3: D-Glucose 1-phosphate <=> UDP-glucose. UTP + D-Glucose 1-phosphate <=> Diphosphate + UDP-glucose (R00289, EC 2.7.7.9). Catalysed by UTP--glucose-1-phosphate uridylyltransferase: Cgl0367, Cgl0882.

Reaction sequence 31
Step 1: Catechol <=> cis,cis-Muconate. Catechol + Oxygen <=> cis,cis-Muconate (R00817, EC 1.13.11.1). Catalysed by catechol 1,2-dioxygenase: Cgl2402.
Step 2: cis,cis-Muconate <=> (S)-5-Oxo-2,5-dihydrofuran-2-acetate (R06989, EC 5.5.1.1). Catalysed by muconate cycloisomerase: Cgl2401.
Step 3: (S)-5-Oxo-2,5-dihydrofuran-2-acetate <=> 2-Oxo-2,3-dihydrofuran-5-acetate (R06990, EC 5.3.3.4). Catalysed by muconolactone D-isomerase: Cgl2400.
Step 4: 2-Oxo-2,3-dihydrofuran-5-acetate <=> 3-Oxoadipate. 2-Oxo-2,3-dihydrofuran-5-acetate + H2O <=> 3-Oxoadipate (R02991, EC 3.1.1.24). Catalysed by 3-oxoadipate enol-lactonase: Cgl2393.

Reaction sequence 32
Step 1: 3-Methyl-2-oxobutanoic acid + Acetyl-CoA <=> alpha-Isopropylmalate. alpha-Isopropylmalate + CoA <=> Acetyl-CoA + 3-Methyl-2-oxobutanoic acid + H2O (R01213, EC 2.3.3.13). Catalysed by 2-isopropylmalate synthase: Cgl0248.
Step 2: alpha-Isopropylmalate => (2R,3S)-3-Isopropylmalate. alpha-Isopropylmalate <=> 2-Isopropylmaleate + H2O (R03968, EC 4.2.1.33). Catalysed by 3-isopropylmalate/(R)-2-methylmalate dehydratase large subunit: Cgl1315; 3-isopropylmalate/(R)-2-methylmalate dehydratase small subunit: Cgl1316. Then: (2R,3S)-3-Isopropylmalate <=> 2-Isopropylmaleate + H2O (R04001, EC 4.2.1.33). Catalysed by 3-isopropylmalate/(R)-2-methylmalate dehydratase large subunit: Cgl1315; 3-isopropylmalate/(R)-2-methylmalate dehydratase small subunit: Cgl1316.
Step 3: (2R,3S)-3-Isopropylmalate <=> 4-Methyl-2-oxopentanoate. (2R,3S)-3-Isopropylmalate + NAD+ <=> (2S)-2-Isopropyl-3-oxosuccinate + NADH + H+ (R04426, EC 1.1.1.85). Catalysed by 3-isopropylmalate dehydrogenase: Cgl1286. Then: 4-Methyl-2-oxopentanoate + CO2 <=> (2S)-2-Isopropyl-3-oxosuccinate (R01652). Non-enzymatic.

Reaction sequence 33
Step 1: D-Glucose 1-phosphate <=> dTDP-glucose. dTTP + D-Glucose 1-phosphate <=> Diphosphate + dTDP-glucose (R02328, EC 2.7.7.24). Catalysed by glucose-1-phosphate thymidylyltransferase: Cgl0332.
Step 2: dTDP-glucose <=> dTDP-4-oxo-6-deoxy-D-glucose. dTDP-glucose <=> dTDP-4-oxo-6-deoxy-D-glucose + H2O (R06513, EC 4.2.1.46). Catalysed by dTDP-glucose 4,6-dehydratase: Cgl0334.
Step 3: dTDP-4-oxo-6-deoxy-D-glucose <=> dTDP-4-dehydro-beta-L-rhamnose (R06514, EC 5.1.3.13). Catalysed by dTDP-4-dehydrorhamnose 3,5-epimerase: Cgl0333.
Step 4: dTDP-4-dehydro-beta-L-rhamnose <=> dTDP-L-rhamnose. dTDP-L-rhamnose + NADP+ <=> dTDP-4-dehydro-beta-L-rhamnose + NADPH + H+ (R02777, EC 1.1.1.133). Catalysed by dTDP-4-dehydrorhamnose reductase: Cgl0333.

Reaction sequence 34
Step 1: Octanoyl-[acp] <=> [Lipoyl-carrier protein E2]-N6-octanoyl-L-lysine. Octanoyl-[acp] + Lipoyl-carrier protein E2 <=> [Lipoyl-carrier protein E2]-N6-octanoyl-L-lysine + Acyl-carrier protein (R12427, EC 2.3.1.181). Catalysed by lipoyl(octanoyl) transferase: Cgl2208.
Step 2: [Lipoyl-carrier protein E2]-N6-octanoyl-L-lysine <=> Enzyme N6-(dihydrolipoyl)lysine. [Lipoyl-carrier protein E2]-N6-octanoyl-L-lysine + [Fe-S] cluster scaffold protein carrying a [4Fe-4S]2+ cluster + 2 S-Adenosyl-L-methionine + 2 Reduced [2Fe-2S] ferredoxin + 8 H+ <=> Enzyme N6-(dihydrolipoyl)lysine + [Fe-S] cluster scaffold protein + 2 Hydrogen sulfide + 4 Fe2+ + 2 L-Methionine + 2 5'-Deoxyadenosine + 2 Oxidized [2Fe-2S] ferredoxin (R12423, EC 2.8.1.8). Catalysed by lipoyl synthase: Cgl2209.
Step 3: From the substrate of step 1: Octanoyl-[acp] <=> [Glycine cleavage system H]-N6-octanoyl-L-lysine. Octanoyl-[acp] + Glycine cleavage system H <=> [Glycine cleavage system H]-N6-octanoyl-L-lysine + Acyl-carrier protein (R12428, EC 2.3.1.181). Catalysed by lipoyl(octanoyl) transferase: Cgl2208.
Step 4: [Glycine cleavage system H]-N6-octanoyl-L-lysine <=> Dihydrolipoylprotein. [Glycine cleavage system H]-N6-octanoyl-L-lysine + [Fe-S] cluster scaffold protein carrying a [4Fe-4S]2+ cluster + 2 S-Adenosyl-L-methionine + 2 Reduced [2Fe-2S] ferredoxin + 8 H+ <=> Dihydrolipoylprotein + [Fe-S] cluster scaffold protein + 2 Hydrogen sulfide + 4 Fe2+ + 2 L-Methionine + 2 5'-Deoxyadenosine + 2 Oxidized [2Fe-2S] ferredoxin (R12424, EC 2.8.1.8). Catalysed by lipoyl synthase: Cgl2209.

Reaction sequence 35
Step 1: 5-(2-Hydroxyethyl)-4-methylthiazole <=> 4-Methyl-5-(2-phosphooxyethyl)thiazole. ATP + 5-(2-Hydroxyethyl)-4-methylthiazole <=> ADP + 4-Methyl-5-(2-phosphooxyethyl)thiazole (R04448, EC 2.7.1.50). Catalysed by hydroxyethylthiazole kinase: Cgl1464.
Step 2: New starting compound: 4-Amino-5-hydroxymethyl-2-methylpyrimidine <=> 4-Amino-2-methyl-5-(phosphooxymethyl)pyrimidine. ATP + 4-Amino-5-hydroxymethyl-2-methylpyrimidine <=> ADP + 4-Amino-2-methyl-5-(phosphooxymethyl)pyrimidine (R03471, EC 2.7.1.49). Catalysed by hydroxymethylpyrimidine kinase / phosphomethylpyrimidine kinase / thiamine-phosphate diphosphorylase: Cgl1463.
Step 3: 4-Amino-2-methyl-5-(phosphooxymethyl)pyrimidine <=> 4-Amino-5-hydroxymethyl-2-methylpyrimidine diphosphate. ATP + 4-Amino-2-methyl-5-(phosphooxymethyl)pyrimidine <=> ADP + 4-Amino-5-hydroxymethyl-2-methylpyrimidine diphosphate (R04509, EC 2.7.4.7). Catalysed by hydroxymethylpyrimidine kinase / phosphomethylpyrimidine kinase / thiamine-phosphate diphosphorylase: Cgl1463.
Step 4: 4-Amino-5-hydroxymethyl-2-methylpyrimidine diphosphate + 4-Methyl-5-(2-phosphooxyethyl)thiazole <=> Thiamin monophosphate. 4-Amino-5-hydroxymethyl-2-methylpyrimidine diphosphate + 4-Methyl-5-(2-phosphooxyethyl)thiazole <=> Diphosphate + Thiamin monophosphate (R03223, EC 2.5.1.3). Catalysed by thiamine-phosphate pyrophosphorylase: Cgl2038; hydroxymethylpyrimidine kinase / phosphomethylpyrimidine kinase / thiamine-phosphate diphosphorylase: Cgl1463.

Reaction sequence 36
Step 1: 3-Phospho-D-glycerate <=> 3-Phosphonooxypyruvate. 3-Phospho-D-glycerate + NAD+ <=> 3-Phosphonooxypyruvate + NADH + H+ (R01513, EC 1.1.1.95). Catalysed by D-3-phosphoglycerate dehydrogenase / 2-oxoglutarate reductase: Cgl1284.
Step 2: 3-Phosphonooxypyruvate <=> O-Phospho-L-serine. O-Phospho-L-serine + 2-Oxoglutarate <=> 3-Phosphonooxypyruvate + L-Glutamate (R04173, EC 2.6.1.52). Catalysed by phosphoserine aminotransferase: Cgl0828.
Step 3: O-Phospho-L-serine <=> L-Serine. O-Phospho-L-serine + H2O <=> L-Serine + Orthophosphate (R00582, EC 3.1.3.3). Catalysed by phosphoserine phosphatase: Cgl2522.

Reaction sequence 37
Step 1: Dimethylallyl diphosphate + Isopentenyl diphosphate <=> Geranyl diphosphate. Dimethylallyl diphosphate + Isopentenyl diphosphate <=> Diphosphate + Geranyl diphosphate (R01658, EC 2.5.1.1). Catalysed by geranylgeranyl diphosphate synthase, type I: Cgl2172; geranylgeranyl diphosphate synthase, type II: Cgl0626.
Step 2: Geranyl diphosphate + Isopentenyl diphosphate <=> trans,trans-Farnesyl diphosphate. Geranyl diphosphate + Isopentenyl diphosphate <=> Diphosphate + trans,trans-Farnesyl diphosphate (R02003, EC 2.5.1.10). Catalysed by geranylgeranyl diphosphate synthase, type I: Cgl2172; geranylgeranyl diphosphate synthase, type II: Cgl0626.
Step 3: trans,trans-Farnesyl diphosphate + Isopentenyl diphosphate <=> Geranylgeranyl diphosphate. trans,trans-Farnesyl diphosphate + Isopentenyl diphosphate <=> Diphosphate + Geranylgeranyl diphosphate (R02061, EC 2.5.1.29). Catalysed by geranylgeranyl diphosphate synthase, type I: Cgl2172; geranylgeranyl diphosphate synthase, type II: Cgl0626.

Reaction sequence 38
Step 1: L-Glutamate <=> L-Glutamyl 5-phosphate. ATP + L-Glutamate <=> ADP + L-Glutamyl 5-phosphate (R00239, EC 2.7.2.11). Catalysed by glutamate 5-kinase: Cgl2356.
Step 2: L-Glutamyl 5-phosphate <=> L-Glutamate 5-semialdehyde. L-Glutamate 5-semialdehyde + Orthophosphate + NADP+ <=> L-Glutamyl 5-phosphate + NADPH + H+ (R03313, EC 1.2.1.41). Catalysed by glutamate-5-semialdehyde dehydrogenase: Cgl2354.
Step 3: L-Glutamate 5-semialdehyde <=> (S)-1-Pyrroline-5-carboxylate. L-Glutamate 5-semialdehyde <=> (S)-1-Pyrroline-5-carboxylate + H2O (R03314). Non-enzymatic.
Step 4: (S)-1-Pyrroline-5-carboxylate <=> L-Proline. L-Proline + NADP+ <=> (S)-1-Pyrroline-5-carboxylate + NADPH + H+ (R01251, EC 1.5.1.2). Catalysed by pyrroline-5-carboxylate reductase: Cgl0410.

Reaction sequence 39
Step 1: Propanoyl-CoA <=> (S)-Methylmalonyl-CoA. ATP + Propanoyl-CoA + HCO3- <=> ADP + Orthophosphate + (S)-Methylmalonyl-CoA (R01859, EC 6.4.1.3). Catalysed by acetyl-CoA/propionyl-CoA/long-chain acyl-CoA carboxylase, biotin carboxylase, biotin carboxyl carrier protein: Cgl0700; propionyl-CoA/long-chain acyl-CoA carboxylase carboxyl transferase subunit: Cgl0707, Cgl0708; acyl-CoA carboxylase epsilon subunit: Cgl0706.
Step 2: (S)-Methylmalonyl-CoA <=> (R)-Methylmalonyl-CoA. (R)-Methylmalonyl-CoA <=> (S)-Methylmalonyl-CoA (R02765, EC 5.1.99.1). Catalysed by methylmalonyl-CoA/ethylmalonyl-CoA epimerase: Cgl1217.
Step 3: (R)-Methylmalonyl-CoA <=> Succinyl-CoA (R00833, EC 5.4.99.2). Catalysed by methylmalonyl-CoA mutase: Cgl1529, Cgl1530.

Reaction sequence 40
Step 1: Carbamoyl phosphate + L-Ornithine <=> L-Citrulline. Carbamoyl phosphate + L-Ornithine <=> Orthophosphate + L-Citrulline (R01398, EC 2.1.3.3). Catalysed by ornithine carbamoyltransferase: Cgl1398.
Step 2: L-Citrulline + L-Aspartate <=> N-(L-Arginino)succinate. ATP + L-Citrulline + L-Aspartate <=> AMP + Diphosphate + N-(L-Arginino)succinate (R01954, EC 6.3.4.5). Catalysed by argininosuccinate synthase: Cgl1400.
Step 3: N-(L-Arginino)succinate <=> L-Arginine + Fumarate. N-(L-Arginino)succinate <=> Fumarate + L-Arginine (R01086, EC 4.3.2.1). Catalysed by argininosuccinate lyase: Cgl1401.

Reaction sequence 41
Step 1: D-Fructose 6-phosphate <=> D-Mannose 6-phosphate. D-Mannose 6-phosphate <=> D-Fructose 6-phosphate (R00772, EC 5.3.1.8). Catalysed by mannose-6-phosphate isomerase: Cgl0748.
Step 2: D-Mannose 6-phosphate <=> D-Mannose 1-phosphate (R01818, EC 5.4.2.8). Catalysed by phosphomannomutase: Cgl0687, Cgl0746.
Step 3: D-Mannose 1-phosphate <=> GDP-mannose. GTP + D-Mannose 1-phosphate <=> Diphosphate + GDP-mannose (R00885, EC 2.7.7.13). Catalysed by mannose-1-phosphate guanylyltransferase: Cgl0742.

Reaction sequence 42
Step 1: L-Serine <=> O-Acetyl-L-serine. L-Serine + Acetyl-CoA <=> O-Acetyl-L-serine + CoA (R00586, EC 2.3.1.30). Catalysed by serine O-acetyltransferase: Cgl2563.
Step 2: O-Acetyl-L-serine + Hydrogen sulfide <=> L-Cysteine. O-Acetyl-L-serine + Hydrogen sulfide <=> L-Cysteine + Acetate (R00897, EC 2.5.1.47). Catalysed by cysteine synthase: Cgl2562.

Reaction sequence 43
Step 1: Acetyl-CoA <=> Acetyl phosphate. Acetyl-CoA + Orthophosphate <=> CoA + Acetyl phosphate (R00230, EC 2.3.1.8). Catalysed by phosphate acetyltransferase: Cgl2753.
Step 2: Acetyl phosphate <=> Acetate. ATP + Acetate <=> ADP + Acetyl phosphate (R00315, EC 2.7.2.1). Catalysed by acetate kinase: Cgl2752.

Reaction sequence 44
Step 1: L-Proline <=> (S)-1-Pyrroline-5-carboxylate. L-Proline + Quinone <=> (S)-1-Pyrroline-5-carboxylate + Hydroquinone (R01253, EC 1.5.5.2). Catalysed by RHH-type transcriptional regulator, proline utilization regulon repressor / proline dehydrogenase / delta 1-pyrroline-5-carboxylate dehydrogenase: Cgl0099.
Step 2: (S)-1-Pyrroline-5-carboxylate <=> L-Glutamate 5-semialdehyde. L-Glutamate 5-semialdehyde <=> (S)-1-Pyrroline-5-carboxylate + H2O (R03314). Non-enzymatic.
Step 3: L-Glutamate 5-semialdehyde <=> L-Glutamate. L-Glutamate 5-semialdehyde + NADP+ + H2O <=> L-Glutamate + NADPH + H+ (R13148, EC 1.2.1.88). Catalysed by RHH-type transcriptional regulator, proline utilization regulon repressor / proline dehydrogenase / delta 1-pyrroline-5-carboxylate dehydrogenase: Cgl0099.

Reaction sequence 45
Step 1: UDP-glucose <=> UDP-alpha-D-galactose (R00291, EC 5.1.3.2). Catalysed by UDP-glucose 4-epimerase: Cgl0323, Cgl1921.
Step 2: UDP-alpha-D-galactose <=> UDP-alpha-D-galactofuranose (R00505, EC 5.4.99.9). Catalysed by UDP-galactopyranose mutase: Cgl2888.

Reaction sequence 46 (genes listed for only part of it)
Step 1: Acetyl-CoA <=> Pyruvate. Reaction R01196 or R10866. No gene is listed for this step.
Step 2: Pyruvate <=> Phosphoenolpyruvate. ATP + Pyruvate + H2O <=> AMP + Phosphoenolpyruvate + Orthophosphate (R00199, EC 2.7.9.2). Catalysed by pyruvate, water dikinase: Cgl0551, Cgl0552.
Step 3: Phosphoenolpyruvate <=> Oxaloacetate. Orthophosphate + Oxaloacetate <=> H2O + Phosphoenolpyruvate + CO2 (R00345, EC 4.1.1.31). Catalysed by phosphoenolpyruvate carboxylase: Cgl1585.
Alternative to steps 2-3: Pyruvate <=> Oxaloacetate. ATP + Pyruvate + HCO3- <=> ADP + Orthophosphate + Oxaloacetate (R00344, EC 6.4.1.1). Catalysed by pyruvate carboxylase: Cgl0689.
Step 4: Oxaloacetate <=> (S)-Malate. Reaction R00342 (Cgl2380), as in step 10 of reaction sequence 2.
Step 5: (S)-Malate <=> Fumarate. Reaction R01082 (Cgl1010), as in step 9 of reaction sequence 2.
Step 6: Fumarate <=> Succinate. Reaction R02164 (Cgl0371, Cgl0372, Cgl0370), as in step 8 of reaction sequence 2.
Step 7: Succinate <=> Succinyl-CoA. Reaction R00405 (Cgl2565, Cgl2566), as in step 7 of reaction sequence 2.
Step 8: Succinyl-CoA <=> 2-Oxoglutarate. Reaction R01197. No gene is listed for this step.
Step 9: 2-Oxoglutarate <=> Isocitrate. Reaction R00267 (Cgl0664), as in step 3 of reaction sequence 2.
Step 10: Isocitrate <=> cis-Aconitate. Reaction R01900 (Cgl1540), as in step 2 of reaction sequence 2.
Step 11: cis-Aconitate <=> Citrate. Reaction R01325 (Cgl1540), as in step 2 of reaction sequence 2.
Step 12: Citrate <=> (3S)-Citryl-CoA. Reaction R01322. No gene is listed for this step.
Step 13: (3S)-Citryl-CoA <=> Oxaloacetate + Acetyl-CoA. Reaction R00354. No gene is listed for this step.

Reaction sequence 47 (genes listed for only part of it)
Step 1: L-Glutamate <=> L-Glutamyl-tRNA(Glu). tRNA(Glu) + L-Glutamate + ATP <=> L-Glutamyl-tRNA(Glu) + Diphosphate + AMP (R05578, EC 6.1.1.17). Catalysed by glutamyl-tRNA synthetase: Cgl0236, Cgl1293.
Step 2: L-Glutamyl-tRNA(Glu) <=> (S)-4-Amino-5-oxopentanoate. Reaction R04109 (Cgl0417), as in step 1 of reaction sequence 13.
Step 3: (S)-4-Amino-5-oxopentanoate <=> 5-Aminolevulinate. Reaction R02272 (Cgl0437), as in step 2 of reaction sequence 13.
Step 4: 5-Aminolevulinate <=> Porphobilinogen. Reaction R00036 (Cgl0431), as in step 3 of reaction sequence 13.
Step 5: Porphobilinogen <=> Hydroxymethylbilane. Reaction R00084 (Cgl0418), as in step 4 of reaction sequence 13.
Step 6: Hydroxymethylbilane <=> Uroporphyrinogen III. Reaction R03165 (Cgl0429), as in step 5 of reaction sequence 13.
Step 7: Uroporphyrinogen III <=> Coproporphyrinogen III. Reaction R03197 (Cgl0435), as in step 6 of reaction sequence 13.
Step 8: Coproporphyrinogen III <=> Protoporphyrinogen IX. Reaction R03220 or R06895. No gene is listed for this step.
Step 9: Protoporphyrinogen IX <=> Protoporphyrin. Protoporphyrinogen IX + 3 Oxygen <=> Protoporphyrin + 3 Hydrogen peroxide (R03222, EC 1.3.3.4). Catalysed by protoporphyrinogen/coproporphyrinogen III oxidase: Cgl0436.
Step 10: Protoporphyrin <=> Heme. Protoporphyrin + Fe2+ <=> Heme + 2 H+ (R00310, EC 4.98.1.1). Catalysed by protoporphyrin/coproporphyrin ferrochelatase: Cgl1537.

Reaction sequence 48 (genes listed for only part of it)
Step 1: GTP <=> 2,5-Diamino-6-(5-phospho-D-ribosylamino)pyrimidin-4(3H)-one. GTP + 4 H2O <=> Formate + 2,5-Diamino-6-(5-phospho-D-ribosylamino)pyrimidin-4(3H)-one + 2 Orthophosphate (R00425, EC 3.5.4.25). Catalysed by 3,4-dihydroxy 2-butanone 4-phosphate synthase / GTP cyclohydrolase II: Cgl1595.
Step 2: 2,5-Diamino-6-(5-phospho-D-ribosylamino)pyrimidin-4(3H)-one <=> 5-Amino-6-(5'-phosphoribosylamino)uracil. 2,5-Diamino-6-(5-phospho-D-ribosylamino)pyrimidin-4(3H)-one + H2O <=> 5-Amino-6-(5'-phosphoribosylamino)uracil + Ammonia (R03459, EC 3.5.4.26). Catalysed by diaminohydroxyphosphoribosylaminopyrimidine deaminase / 5-amino-6-(5-phosphoribosylamino)uracil reductase: Cgl1597.
Step 3: 5-Amino-6-(5'-phosphoribosylamino)uracil <=> 5-Amino-6-(5'-phospho-D-ribitylamino)uracil. 5-Amino-6-(5'-phospho-D-ribitylamino)uracil + NADP+ <=> 5-Amino-6-(5'-phosphoribosylamino)uracil + NADPH + H+ (R03458, EC 1.1.1.193). Catalysed by diaminohydroxyphosphoribosylaminopyrimidine deaminase / 5-amino-6-(5-phosphoribosylamino)uracil reductase: Cgl1597.
Step 4: 5-Amino-6-(5'-phospho-D-ribitylamino)uracil <=> 5-Amino-6-(1-D-ribitylamino)uracil. Reaction R07280. No gene is listed for this step.
Step 5: New starting compound: D-Ribulose 5-phosphate <=> L-3,4-Dihydroxybutan-2-one 4-phosphate. D-Ribulose 5-phosphate <=> L-3,4-Dihydroxybutan-2-one 4-phosphate + Formate (R07281, EC 4.1.99.12). Catalysed by 3,4-dihydroxy 2-butanone 4-phosphate synthase / GTP cyclohydrolase II: Cgl1595.
Step 6: 5-Amino-6-(1-D-ribitylamino)uracil + L-3,4-Dihydroxybutan-2-one 4-phosphate <=> 6,7-Dimethyl-8-(D-ribityl)lumazine. 5-Amino-6-(1-D-ribitylamino)uracil + L-3,4-Dihydroxybutan-2-one 4-phosphate <=> 6,7-Dimethyl-8-(D-ribityl)lumazine + 2 H2O + Orthophosphate (R04457, EC 2.5.1.78). Catalysed by 6,7-dimethyl-8-ribityllumazine synthase: Cgl1594.
Step 7: 6,7-Dimethyl-8-(D-ribityl)lumazine <=> Riboflavin. 2 6,7-Dimethyl-8-(D-ribityl)lumazine <=> Riboflavin + 5-Amino-6-(1-D-ribitylamino)uracil (R00066, EC 2.5.1.9). Catalysed by riboflavin synthase: Cgl1596.
Step 8: Riboflavin <=> FMN. ATP + Riboflavin <=> ADP + FMN (R00549, EC 2.7.1.26). Catalysed by riboflavin kinase / FMN adenylyltransferase: Cgl1978.
Step 9: FMN <=> FAD. ATP + FMN <=> Diphosphate + FAD (R00161, EC 2.7.7.2). Catalysed by riboflavin kinase / FMN adenylyltransferase: Cgl1978.

Reaction sequence 49 (genes listed for only part of it)
Step 1: Chorismate <=> Isochorismate (R01717, EC 5.4.4.2). Catalysed by isochorismate synthase: Cgl1292.
Step 2: Isochorismate <=> 2-Succinyl-5-enolpyruvyl-6-hydroxy-3-cyclohexene-1-carboxylate. Isochorismate + 2-Oxoglutarate <=> 2-Succinyl-5-enolpyruvyl-6-hydroxy-3-cyclohexene-1-carboxylate + CO2 (R08165, EC 2.2.1.9). Catalysed by 2-succinyl-5-enolpyruvyl-6-hydroxy-3-cyclohexene-1-carboxylate synthase: Cgl0467.
Step 3: 2-Succinyl-5-enolpyruvyl-6-hydroxy-3-cyclohexene-1-carboxylate <=> (1R,6R)-6-Hydroxy-2-succinylcyclohexa-2,4-diene-1-carboxylate. Reaction R08166. No gene is listed for this step.
Step 4: (1R,6R)-6-Hydroxy-2-succinylcyclohexa-2,4-diene-1-carboxylate <=> 2-Succinylbenzoate. 2-Succinylbenzoate + H2O <=> (1R,6R)-6-Hydroxy-2-succinylcyclohexa-2,4-diene-1-carboxylate (R04031, EC 4.2.1.113). Catalysed by o-succinylbenzoate synthase: Cgl0466.
Step 5: 2-Succinylbenzoate <=> 2-Succinylbenzoyl-CoA. ATP + 2-Succinylbenzoate + CoA <=> AMP + Diphosphate + 2-Succinylbenzoyl-CoA (R04030, EC 6.2.1.26). Catalysed by o-succinylbenzoate---CoA ligase: Cgl0450.
Step 6: 2-Succinylbenzoyl-CoA <=> 1,4-Dihydroxy-2-naphthoyl-CoA. 2-Succinylbenzoyl-CoA <=> 1,4-Dihydroxy-2-naphthoyl-CoA + H2O (R07263, EC 4.1.3.36). Catalysed by naphthoate synthase: Cgl0463.
Step 7: 1,4-Dihydroxy-2-naphthoyl-CoA <=> 1,4-Dihydroxy-2-naphthoate. Reaction R07262. No gene is listed for this step.
Step 8: 1,4-Dihydroxy-2-naphthoate + all-trans-Polyprenyl diphosphate <=> Demethylmenaquinol. all-trans-Polyprenyl diphosphate + 1,4-Dihydroxy-2-naphthoate <=> Demethylmenaquinol + Diphosphate + CO2 (R10757, EC 2.5.1.74). Catalysed by 1,4-dihydroxy-2-naphthoate polyprenyltransferase: Cgl0448.
Step 9: Demethylmenaquinol <=> Menaquinol. Demethylmenaquinol + S-Adenosyl-L-methionine <=> Menaquinol + S-Adenosyl-L-homocysteine (R09736, EC 2.1.1.163). Catalysed by demethylmenaquinone methyltransferase / 2-methoxy-6-polyprenyl-1,4-benzoquinol methylase: Cgl0471.

Reaction sequence 50 (genes listed for only part of it)
Step 1: Cob(II)yrinate a,c diamide <=> Adenosyl cobyrinate a,c diamide. 2 ATP + 2 Cob(II)yrinate a,c diamide + [Reduced NADPH---hemoprotein reductase] <=> 2 Triphosphate + 2 Adenosyl cobyrinate a,c diamide + [Oxidized NADPH---hemoprotein reductase] (R12184, EC 2.5.1.17). Catalysed by cob(I)alamin adenosyltransferase: Cgl2559.
Step 2: Adenosyl cobyrinate a,c diamide <=> Adenosyl cobyrinate hexaamide. Reaction R05225. No gene is listed for this step.
Step 3: Adenosyl cobyrinate hexaamide <=> Adenosyl cobinamide. Reaction R07302. No gene is listed for this step.
Step 4: Adenosyl cobinamide <=> Adenosyl cobinamide phosphate. Adenosyl cobinamide + ATP <=> Adenosyl cobinamide phosphate + ADP (R05221, EC 2.7.1.156). Catalysed by adenosylcobinamide kinase / adenosylcobinamide-phosphate guanylyltransferase: Cgl2199. Alternatively: Adenosyl cobinamide + GTP <=> Adenosyl cobinamide phosphate + GDP (R06558, EC 2.7.1.156). Catalysed by adenosylcobinamide kinase / adenosylcobinamide-phosphate guanylyltransferase: Cgl2199.
Step 5: Adenosyl cobinamide phosphate <=> Adenosine-GDP-cobinamide. Adenosyl cobinamide phosphate + GTP <=> Adenosine-GDP-cobinamide + Diphosphate (R05222, EC 2.7.7.62). Catalysed by adenosylcobinamide kinase / adenosylcobinamide-phosphate guanylyltransferase: Cgl2199.
Step 6: New starting compound: Dimethylbenzimidazole <=> N1-(5-Phospho-alpha-D-ribosyl)-5,6-dimethylbenzimidazole. Nicotinate D-ribonucleotide + Dimethylbenzimidazole <=> Nicotinate + N1-(5-Phospho-alpha-D-ribosyl)-5,6-dimethylbenzimidazole + H+ (R04148, EC 2.4.2.21). Catalysed by nicotinate-nucleotide--dimethylbenzimidazole phosphoribosyltransferase: Cgl2200.
Step 7: N1-(5-Phospho-alpha-D-ribosyl)-5,6-dimethylbenzimidazole <=> alpha-Ribazole. N1-(5-Phospho-alpha-D-ribosyl)-5,6-dimethylbenzimidazole + H2O <=> alpha-Ribazole + Orthophosphate (R04594, EC 3.1.3.73). Catalysed by ribonuclease H / adenosylcobalamin/alpha-ribazole phosphatase: Cgl2236.
Step 8: Adenosine-GDP-cobinamide + alpha-Ribazole <=> Cobamide coenzyme. Cobamide coenzyme + GMP <=> Adenosine-GDP-cobinamide + alpha-Ribazole (R05223, EC 2.7.8.26). Catalysed by adenosylcobinamide-GDP ribazoletransferase: Cgl2201.

Reaction sequence 51
Step 1: L-Glutamine <=> Carbamoyl phosphate. 2 ATP + L-Glutamine + HCO3- + H2O <=> 2 ADP + Orthophosphate + L-Glutamate + Carbamoyl phosphate (R00575, EC 6.3.5.5). Catalysed by carbamoyl-phosphate synthase large subunit: Cgl1609; carbamoyl-phosphate synthase small subunit: Cgl1610.
Step 2: Carbamoyl phosphate <=> N-Carbamoyl-L-aspartate. Carbamoyl phosphate + L-Aspartate <=> Orthophosphate + N-Carbamoyl-L-aspartate (R01397, EC 2.1.3.2). Catalysed by aspartate carbamoyltransferase catalytic subunit: Cgl1612.
Step 3: N-Carbamoyl-L-aspartate <=> (S)-Dihydroorotate. (S)-Dihydroorotate + H2O <=> N-Carbamoyl-L-aspartate (R01993, EC 3.5.2.3). Catalysed by dihydroorotase: Cgl1611.
Step 4: (S)-Dihydroorotate <=> Orotate. (S)-Dihydroorotate + Quinone <=> Orotate + Hydroquinone (R01868, EC 1.3.5.2). Catalysed by dihydroorotate dehydrogenase: Cgl1518.
Step 5: Orotate + 5-Phospho-alpha-D-ribose 1-diphosphate <=> Orotidine 5'-phosphate. Orotidine 5'-phosphate + Diphosphate <=> Orotate + 5-Phospho-alpha-D-ribose 1-diphosphate (R01870, EC 2.4.2.10). Catalysed by orotate phosphoribosyltransferase: Cgl2773.
Step 6: Orotidine 5'-phosphate <=> UMP. Orotidine 5'-phosphate <=> UMP + CO2 (R00965, EC 4.1.1.23). Catalysed by orotidine-5'-phosphate decarboxylase: Cgl1608.

Reaction sequence 52 (genes listed for only part of it)
Step 1: Sulfur-carrier protein <=> Adenylyl-[sulfur-carrier protein]. Reaction R07459. No gene is listed for this step.
Step 2: Adenylyl-[sulfur-carrier protein] <=> Thiocarboxy-[sulfur-carrier protein]. Reaction R07461. No gene is listed for this step.
Step 3: New starting compound: Glycine <=> Iminoglycine. Glycine + Oxygen <=> Iminoglycine + Hydrogen peroxide (R07463, EC 1.4.3.19). Catalysed by glycine oxidase: Cgl2039.
Step 4: 1-Deoxy-D-xylulose 5-phosphate + Iminoglycine + Thiocarboxy-[sulfur-carrier protein] <=> 2-[(2R,5Z)-2-Carboxy-4-methylthiazol-5(2H)-ylidene]ethyl phosphate. 1-Deoxy-D-xylulose 5-phosphate + Iminoglycine + Thiocarboxy-[sulfur-carrier protein] <=> 2-[(2R,5Z)-2-Carboxy-4-methylthiazol-5(2H)-ylidene]ethyl phosphate + Sulfur-carrier protein + 2 H2O (R10247, EC 2.8.1.10). Catalysed by thiazole synthase: Cgl2041.
Step 5: 2-[(2R,5Z)-2-Carboxy-4-methylthiazol-5(2H)-ylidene]ethyl phosphate <=> 2-(2-Carboxy-4-methylthiazol-5-yl)ethyl phosphate. Reaction R09977. No gene is listed for this step.
Step 6: New starting compound: Aminoimidazole ribotide <=> 4-Amino-2-methyl-5-(phosphooxymethyl)pyrimidine. Aminoimidazole ribotide + S-Adenosyl-L-methionine <=> 4-Amino-2-methyl-5-(phosphooxymethyl)pyrimidine + 5'-Deoxyadenosine + L-Methionine + Formate + CO (R03472, EC 4.1.99.17). Catalysed by phosphomethylpyrimidine synthase: Cgl1305.
Step 7: 4-Amino-2-methyl-5-(phosphooxymethyl)pyrimidine <=> 4-Amino-5-hydroxymethyl-2-methylpyrimidine diphosphate. Reaction R04509 (Cgl1463), as in step 3 of reaction sequence 35.
Step 8: 4-Amino-5-hydroxymethyl-2-methylpyrimidine diphosphate + 2-(2-Carboxy-4-methylthiazol-5-yl)ethyl phosphate <=> Thiamin monophosphate. 4-Amino-5-hydroxymethyl-2-methylpyrimidine diphosphate + 2-(2-Carboxy-4-methylthiazol-5-yl)ethyl phosphate <=> Thiamin monophosphate + Diphosphate + CO2 (R10712, EC 2.5.1.3). Catalysed by thiamine-phosphate pyrophosphorylase: Cgl2038; hydroxymethylpyrimidine kinase / phosphomethylpyrimidine kinase / thiamine-phosphate diphosphorylase: Cgl1463.
Step 9: Thiamin monophosphate <=> Thiamin diphosphate. ATP + Thiamin monophosphate <=> ADP + Thiamin diphosphate (R00617, EC 2.7.4.16). Catalysed by thiamine-monophosphate kinase: Cgl1323.

Reaction sequence 53 (genes listed for only part of it)
Step 1: D-Glucose 1-phosphate <=> ADP-glucose. ATP + D-Glucose 1-phosphate <=> Diphosphate + ADP-glucose (R00948, EC 2.7.7.27). Catalysed by glucose-1-phosphate adenylyltransferase: Cgl1118.
Step 2: ADP-glucose <=> Amylose. Reaction R02421. No gene is listed for this step.
Step 3: Amylose <=> Starch (R02110, EC 2.4.1.18). Catalysed by 1,4-alpha-glucan branching enzyme: Cgl1224.
Step 4: Starch <=> Maltodextrin. Starch + n H2O <=> (n+1) Maltodextrin (R11261, EC 3.2.1.68). Catalysed by isoamylase: Cgl2107.
Step 5: Maltodextrin <=> 1-alpha-D-[(1->4)-alpha-D-Glucosyl](n-1)-alpha-D-glucopyranoside (R01824, EC 5.4.99.15). Catalysed by (1->4)-alpha-D-glucan 1-alpha-D-glucosylmutase: Cgl2118.
Step 6: 1-alpha-D-[(1->4)-alpha-D-Glucosyl](n-1)-alpha-D-glucopyranoside <=> alpha,alpha-Trehalose. 1-alpha-D-[(1->4)-alpha-D-Glucosyl](n-1)-alpha-D-glucopyranoside + H2O <=> alpha,alpha-Trehalose + Maltodextrin (R11256, EC 3.2.1.141). Catalysed by maltooligosyltrehalose trehalohydrolase: Cgl2125.

Reaction sequence 54 (genes listed for only part of it)
Step 1: L-Aspartate <=> Iminoaspartate. Reaction R00481 or R07410 or R07407. No gene is listed for this step.
Step 2: Iminoaspartate <=> Quinolinate. Quinolinate + 2 H2O + Orthophosphate <=> Iminoaspartate + Glycerone phosphate (R04292, EC 2.5.1.72). Catalysed by quinolinate synthase: Cgl1069.
Step 3: Quinolinate <=> Nicotinate D-ribonucleotide. Nicotinate D-ribonucleotide + Diphosphate + CO2 <=> Quinolinate + 5-Phospho-alpha-D-ribose 1-diphosphate (R03348, EC 2.4.2.19). Catalysed by nicotinate-nucleotide pyrophosphorylase (carboxylating): Cgl1068.
Step 4: Nicotinate D-ribonucleotide <=> Deamino-NAD+. ATP + Nicotinate D-ribonucleotide <=> Diphosphate + Deamino-NAD+ (R03005, EC 2.7.7.18). Catalysed by nicotinate-nucleotide adenylyltransferase: Cgl2352.
Step 5: Deamino-NAD+ <=> NAD+. ATP + Deamino-NAD+ + Ammonia <=> AMP + Diphosphate + NAD+ (R00189, EC 6.3.1.5). Catalysed by NAD+ synthase: Cgl2534.

Reaction sequence 55
Step 1: Acetyl-CoA <=> Malonyl-CoA. ATP + Acetyl-CoA + HCO3- <=> ADP + Orthophosphate + Malonyl-CoA (R00742, EC 6.4.1.2). Catalysed by acetyl-CoA/propionyl-CoA/long-chain acyl-CoA carboxylase, biotin carboxylase, biotin carboxyl carrier protein: Cgl0700.
Step 2: Malonyl-CoA <=> Malonyl-[acyl-carrier protein]. Malonyl-CoA + Acyl-carrier protein <=> CoA + Malonyl-[acyl-carrier protein] (R01626, EC 2.3.1.-). Catalysed by fatty acid synthase, bacteria type: Cgl0836, Cgl2495.
Step 3: From the substrate of step 1: Acetyl-CoA <=> Acetyl-[acyl-carrier protein]. Acetyl-CoA + Acyl-carrier protein <=> CoA + Acetyl-[acyl-carrier protein] (R01624, EC 2.3.1.-). Catalysed by fatty acid synthase, bacteria type: Cgl0836, Cgl2495.
Step 4: Acetyl-[acyl-carrier protein] + Malonyl-[acyl-carrier protein] <=> Acetoacetyl-[acp]. Reaction R04355 (Cgl0836, Cgl2495), as in step 1 of reaction sequence 1.

Reaction sequence 56 (genes listed for only part of it)
Step 1: GTP <=> (8S)-3',8-Cyclo-7,8-dihydroguanosine 5'-triphosphate. GTP + S-Adenosyl-L-methionine + Reduced acceptor <=> (8S)-3',8-Cyclo-7,8-dihydroguanosine 5'-triphosphate + 5'-Deoxyadenosine + L-Methionine + Acceptor (R09394, EC 4.1.99.22). Catalysed by GTP 3',8-cyclase: Cgl1197.
Step 2: (8S)-3',8-Cyclo-7,8-dihydroguanosine 5'-triphosphate <=> Precursor Z. (8S)-3',8-Cyclo-7,8-dihydroguanosine 5'-triphosphate + H2O <=> Precursor Z + Diphosphate (R11372, EC 4.6.1.17). Catalysed by cyclic pyranopterin monophosphate synthase: Cgl0211.
Step 3: Precursor Z <=> Molybdopterin. Precursor Z + 2 Thiocarboxy-[sulfur-carrier protein] <=> Molybdopterin + 2 Sulfur-carrier protein (R09395, EC 2.8.1.12). Catalysed by molybdopterin synthase catalytic subunit: Cgl0209.
Step 4: Molybdopterin <=> Adenylated molybdopterin. Reaction R09726. No gene is listed for this step.
Step 5: Adenylated molybdopterin <=> Molybdoenzyme molybdenum cofactor. Adenylated molybdopterin + Molybdate <=> Molybdoenzyme molybdenum cofactor + AMP + H2O (R09735, EC 2.10.1.1). Catalysed by molybdopterin molybdotransferase: Cgl0212, Cgl0883, Cgl1196.

Reaction sequence 57 (genes listed for only part of it)
Step 1: AMP <=> IMP. Reaction R00181. No gene is listed for this step.
Step 2: IMP <=> Inosine. IMP + H2O <=> Inosine + Orthophosphate (R01126, EC 3.1.3.5). Catalysed by 5'-nucleotidase: Cgl0023, Cgl0328; 5'-nucleotidase: Cgl2256.
Step 3: From the substrate of step 1: AMP <=> Adenosine. AMP + H2O <=> Adenosine + Orthophosphate (R00183, EC 3.1.3.5). Catalysed by 5'-nucleotidase: Cgl0023, Cgl0328; 5'-nucleotidase: Cgl2256.
Step 4: Adenosine <=> Inosine. Adenosine + H2O <=> Inosine + Ammonia (R01560, EC 3.5.4.4). Catalysed by purine-nucleoside/S-methyl-5'-thioadenosine phosphorylase / adenosine deaminase: Cgl2154.
Step 5: Inosine <=> Hypoxanthine. Inosine + Orthophosphate <=> Hypoxanthine + alpha-D-Ribose 1-phosphate (R01863, EC 2.4.2.1). Catalysed by purine-nucleoside/S-methyl-5'-thioadenosine phosphorylase / adenosine deaminase: Cgl2154.
Step 6: Hypoxanthine <=> Xanthine. Reaction R01768 or R01769. No gene is listed for this step.
Step 7: Xanthine <=> Urate. Reaction R02103 or R02107. No gene is listed for this step.

Reaction sequence 58
Step 1: Chorismate <=> Prephenate (R01715, EC 5.4.99.5). Catalysed by chorismate mutase: Cgl0853.

Name of this pathway: Metabolic pathways - Corynebacterium glutamicum ATCC 13032 (Kyowa Hakko)
KEGG pathway cgl01100
